# Methionine Biosynthesis (SMP0395198)

Organism: Acetomicrobium hydrogeniformans
Category: Metabolite Pathway / Metabolic
Propagated by homology from SMP0000834

## Summary
This pathway shows the biosynthesis of methionine, which is an energy-costly process. Lysine biosynthesis produces L-Aspartate-semialdehyde, which later on is catalyzed to L-homoserine by bifunctional aspartokinase (also named homoserine dehydrogenase) 1 and 2. Homoserine is then activated by O-succinylation to form O-succinyl-L-homoserine via homoserine O-succinyltransferase (metA). Combining with L-cysteine, O-succinyl-L-homoserine form L-cystathionine and succinic acid by cystathionine gamma-synthase (metB). Cleavage of L-cystathionine by cystathionine beta-lyase (metC) or Protein MalY(as ) generates two small molecules: homocysteine and 2-aminoprop-2-enoate. Methionine synthase(MetH) or 5-methyltetrahydropteroyltriglutamate--homocysteine methyltransferase(MetE) will catalyzehomocysteine to form the final product: methionine. In E.coli, MetH can only function with existence of cobalamin (Vitamin B12), which can be available in the guy; without cobalamin, MetE will not be repressed so that it will catalyze the methionine. Methionine can be transported out of cell (into periplasmic space) by leucine efflux transporter.